gapfilled_cpd00008_c0 (C-CoMP-STC/GEM-mit1002): Glycerolipid metabolism
Organism: an organism or community that the file does not name
5 reactions and 8 genes.
The model file names no subsystems; reactions are grouped by the subsystem or pathway that their identifiers have in BiGG, VMH, KEGG or MetaCyc, so a group may be only a fragment of its pathway.

- ATP + Glycerol → ADP + H+ + Glycerol-3-phosphate in the cytosol. ATP:glycerol 3-phosphotransferase (EC 2.7.1.30), encoded by 191.
- NAD + Glycerol ⇌ NADH + H+ + D-Glyceraldehyde in the cytosol. Glycerol:NAD+ oxidoreductase (EC 1.1.1.-, 1.1.1.1, 1.1.1.21), encoded by 616 or 1394 or 3149 or 358 or 1446.
- H2O + NAD + D-Glyceraldehyde → NADH + 2 H+ + Glycerate in the cytosol. D-Glyceraldehyde:NAD+ oxidoreductase (EC 1.2.1.3), encoded by 517 or 3212.
- NAD + 1,3-Propanediol ⇌ NADH + H+ + 3-Hydroxypropanal in the cytosol. propane-1,3-diol:NAD+ 1-oxidoreductase (EC 1.1.1.202), no gene assigned.
- NAD + Glycerol ⇌ NADH + H+ + Glycerone in the cytosol. glycerol:NAD+ 2-oxidoreductase (EC 1.1.1.6), no gene assigned.